A KEGG organism pathway
Organism: Catenulispora acidiphila (Prokaryotes > Bacteria > Actinomycetota > Catenulispora)
Genes are placed on KEGG's reference pathway by orthology. The organism may not use every step.

## Reaction sequence 1
1. ADP => dADP. dADP + Thioredoxin disulfide + H2O <=> Thioredoxin + ADP (R02017, EC 1.17.4.1). Catalysed by ribonucleoside-diphosphate reductase alpha chain: Caci_1817, Caci_2042; ribonucleoside-diphosphate reductase beta chain: Caci_0537, Caci_2041.
2. dADP <=> dATP. ATP + dADP <=> ADP + dATP (R01137, EC 2.7.4.6). Catalysed by nucleoside-diphosphate kinase: Caci_2331.
3. New starting compound: GDP => dGDP. dGDP + Thioredoxin disulfide + H2O <=> GDP + Thioredoxin (R02019, EC 1.17.4.1). Catalysed by ribonucleoside-diphosphate reductase alpha chain: Caci_1817, Caci_2042; ribonucleoside-diphosphate reductase beta chain: Caci_0537, Caci_2041.
4. dGDP <=> dGTP. ATP + dGDP <=> ADP + dGTP (R01857, EC 2.7.4.6). Catalysed by nucleoside-diphosphate kinase: Caci_2331.
5. New starting compound: CDP => dCDP. dCDP + Thioredoxin disulfide + H2O <=> Thioredoxin + CDP (R02024, EC 1.17.4.1). Catalysed by ribonucleoside-diphosphate reductase alpha chain: Caci_1817, Caci_2042; ribonucleoside-diphosphate reductase beta chain: Caci_0537, Caci_2041.
6. dCDP <=> dCTP. ATP + dCDP <=> ADP + dCTP (R02326, EC 2.7.4.6). Catalysed by nucleoside-diphosphate kinase: Caci_2331.
7. New starting compound: UDP <=> dUDP. dUDP + Thioredoxin disulfide + H2O <=> Thioredoxin + UDP (R02018, EC 1.17.4.1). Catalysed by ribonucleoside-diphosphate reductase alpha chain: Caci_1817, Caci_2042; ribonucleoside-diphosphate reductase beta chain: Caci_0537, Caci_2041.
8. dUDP <=> dUTP. ATP + dUDP <=> ADP + dUTP (R02331, EC 2.7.4.6). Catalysed by nucleoside-diphosphate kinase: Caci_2331.

## Reaction sequence 2
1. UDP <=> dUDP. Reaction R02018 (Caci_1817, Caci_2042, Caci_0537, Caci_2041), as in step 7 of reaction sequence 1.
2. dUDP <=> dUTP. Reaction R02331 (Caci_2331), as in step 8 of reaction sequence 1.
3. dUTP => dUMP. dUTP + H2O <=> dUMP + Diphosphate (R02100, EC 3.6.1.23). Catalysed by dUTP diphosphatase: Caci_1637.
4. dUMP => dTMP. dUMP + 5,10-Methylenetetrahydrofolate <=> Dihydrofolate + dTMP (R02101, EC 2.1.1.45). Catalysed by thymidylate synthase: Caci_5812. Alternatively: 5,10-Methylenetetrahydrofolate + dUMP + NADPH + H+ <=> Tetrahydrofolate + dTMP + NADP+ (R06613, EC 2.1.1.148). Catalysed by thymidylate synthase (FAD): Caci_7860.
5. dTMP => dTDP. ATP + dTMP <=> ADP + dTDP (R02094, EC 2.7.4.9). Catalysed by dTMP kinase: Caci_8399.
6. dTDP <=> dTTP. ATP + dTDP <=> ADP + dTTP (R02093, EC 2.7.4.6). Catalysed by nucleoside-diphosphate kinase: Caci_2331.

## Reaction sequence 3
1. IMP => Xanthosine 5'-phosphate. IMP + NAD+ + H2O <=> Xanthosine 5'-phosphate + NADH + H+ (R01130, EC 1.1.1.205). Catalysed by IMP dehydrogenase: Caci_1012, Caci_1013.
2. Xanthosine 5'-phosphate => GMP. ATP + Xanthosine 5'-phosphate + Ammonia <=> AMP + Diphosphate + GMP (R01230, EC 6.3.5.2). Catalysed by GMP synthase (glutamine-hydrolysing): Caci_1506. Alternatively: ATP + Xanthosine 5'-phosphate + L-Glutamine + H2O <=> AMP + Diphosphate + GMP + L-Glutamate (R01231, EC 6.3.5.2). Catalysed by GMP synthase (glutamine-hydrolysing): Caci_1506.
3. GMP <=> GDP. ATP + GMP <=> ADP + GDP (R00332, EC 2.7.4.8). Catalysed by guanylate kinase: Caci_5345.
4. GDP <=> GTP. ATP + GDP <=> ADP + GTP (R00330, EC 2.7.4.6). Catalysed by nucleoside-diphosphate kinase: Caci_2331.

## Reaction sequence 4
1. UMP <=> UDP. ATP + UMP <=> ADP + UDP (R00158, EC 2.7.4.22). Catalysed by uridylate kinase: Caci_1531.
2. UDP <=> UTP. ATP + UDP <=> ADP + UTP (R00156, EC 2.7.4.6). Catalysed by nucleoside-diphosphate kinase: Caci_2331.
3. UTP => CTP. ATP + UTP + Ammonia <=> ADP + Orthophosphate + CTP (R00571, EC 6.3.4.2). Catalysed by CTP synthase: Caci_5411. Alternatively: ATP + UTP + L-Glutamine + H2O <=> ADP + Orthophosphate + CTP + L-Glutamate (R00573, EC 6.3.4.2). Catalysed by CTP synthase: Caci_5411.
4. CTP <=> CDP. ATP + CDP <=> ADP + CTP (R00570, EC 2.7.4.6). Catalysed by nucleoside-diphosphate kinase: Caci_2331.

## Reaction sequence 5 (genes listed for only part of it)
1. AMP => IMP. Reaction R00181. No gene is listed for this step.
2. IMP => Inosine. IMP + H2O <=> Inosine + Orthophosphate (R01126, EC 3.1.3.5). Catalysed by 5'-nucleotidase: Caci_2194.
3. From the substrate of step 1: AMP => Adenosine. AMP + H2O <=> Adenosine + Orthophosphate (R00183, EC 3.1.3.5). Catalysed by 5'-nucleotidase: Caci_2194.
4. Adenosine => Inosine. Adenosine + H2O <=> Inosine + Ammonia (R01560, EC 3.5.4.4). Catalysed by adenosine deaminase: Caci_0789; purine-nucleoside/S-methyl-5'-thioadenosine phosphorylase / adenosine deaminase: Caci_6103.
5. Inosine <=> Hypoxanthine. Inosine + Orthophosphate <=> Hypoxanthine + alpha-D-Ribose 1-phosphate (R01863, EC 2.4.2.1). Catalysed by purine-nucleoside phosphorylase: Caci_0804; purine-nucleoside/S-methyl-5'-thioadenosine phosphorylase / adenosine deaminase: Caci_6103.
6. Hypoxanthine => Xanthine. Hypoxanthine + NAD+ + H2O <=> Xanthine + NADH + H+ (R01768, EC 1.17.1.4). Catalysed by xanthine dehydrogenase YagR molybdenum-binding subunit: Caci_2736; xanthine dehydrogenase YagS FAD-binding subunit: Caci_2735; xanthine dehydrogenase YagT iron-sulfur-binding subunit: Caci_2734.
7. Xanthine => Urate. Xanthine + NAD+ + H2O <=> Urate + NADH + H+ (R02103, EC 1.17.1.4). Catalysed by xanthine dehydrogenase YagR molybdenum-binding subunit: Caci_2736; xanthine dehydrogenase YagS FAD-binding subunit: Caci_2735; xanthine dehydrogenase YagT iron-sulfur-binding subunit: Caci_2734.

## Reaction sequence 6
1. IMP => N6-(1,2-Dicarboxyethyl)-AMP. GTP + IMP + L-Aspartate <=> GDP + Orthophosphate + N6-(1,2-Dicarboxyethyl)-AMP (R01135, EC 6.3.4.4). Catalysed by adenylosuccinate synthase: Caci_0271, Caci_0498, Caci_7051.
2. N6-(1,2-Dicarboxyethyl)-AMP => AMP. N6-(1,2-Dicarboxyethyl)-AMP <=> Fumarate + AMP (R01083, EC 4.3.2.2). Catalysed by adenylosuccinate lyase: Caci_0283.
3. AMP <=> ADP. ATP + AMP <=> 2 ADP (R00127, EC 2.7.4.3). Catalysed by adenylate kinase: Caci_0952.
4. ADP <=> ATP. ATP + NDP <=> ADP + Nucleoside triphosphate (R00331, EC 2.7.4.6). Catalysed by nucleoside-diphosphate kinase: Caci_2331.

## Reaction sequence 7
1. GMP => Guanosine. GMP + H2O <=> Guanosine + Orthophosphate (R01227, EC 3.1.3.5). Catalysed by 5'-nucleotidase: Caci_2194.
2. Guanosine <=> Guanine. Guanosine + Orthophosphate <=> Guanine + alpha-D-Ribose 1-phosphate (R02147, EC 2.4.2.1). Catalysed by purine-nucleoside phosphorylase: Caci_0804; purine-nucleoside/S-methyl-5'-thioadenosine phosphorylase / adenosine deaminase: Caci_6103.
3. Guanine => Xanthine. Guanine + H2O <=> Xanthine + Ammonia (R01676, EC 3.5.4.3). Catalysed by guanine deaminase: Caci_3479.
4. Xanthine => Urate. Reaction R02103 (Caci_2736, Caci_2735, Caci_2734), as in step 7 of reaction sequence 5.

## Further reactions
Adenine <=> AMP. AMP + Diphosphate <=> Adenine + 5-Phospho-alpha-D-ribose 1-diphosphate (R00190, EC 2.4.2.7). Catalysed by adenine phosphoribosyltransferase: Caci_2358, Caci_8958.
Hypoxanthine => IMP. IMP + Diphosphate <=> Hypoxanthine + 5-Phospho-alpha-D-ribose 1-diphosphate (R01132, EC 2.4.2.8). Catalysed by hypoxanthine phosphoribosyltransferase: Caci_8427.
GMP => IMP. IMP + Ammonia + NADP+ <=> GMP + NADPH + H+ (R01134, EC 1.7.1.7). Catalysed by GMP reductase: Caci_2202.
dGTP => Deoxyguanosine. dGTP + H2O <=> Deoxyguanosine + Triphosphate (R01856, EC 3.1.5.1). Catalysed by dGTPase: Caci_7023.
dGMP => Deoxyguanosine. dGMP + H2O <=> Deoxyguanosine + Orthophosphate (R01968, EC 3.1.3.5). Catalysed by 5'-nucleotidase: Caci_2194.
Deoxyguanosine <=> Guanine. Deoxyguanosine + Orthophosphate <=> Guanine + 2-Deoxy-D-ribose 1-phosphate (R01969, EC 2.4.2.1). Catalysed by purine-nucleoside phosphorylase: Caci_0804.
Guanine => GMP. GMP + Diphosphate <=> Guanine + 5-Phospho-alpha-D-ribose 1-diphosphate (R01229, EC 2.4.2.8). Catalysed by hypoxanthine phosphoribosyltransferase: Caci_8427.
dGMP <=> dGDP. ATP + dGMP <=> ADP + dGDP (R02090, EC 2.7.4.8). Catalysed by guanylate kinase: Caci_5345.
Uracil => UMP. UMP + Diphosphate <=> Uracil + 5-Phospho-alpha-D-ribose 1-diphosphate (R00966, EC 2.4.2.9). Catalysed by uracil phosphoribosyltransferase: Caci_8568; pyrimidine operon attenuation protein / uracil phosphoribosyltransferase: Caci_2400.
UMP => Uridine. UMP + H2O <=> Uridine + Orthophosphate (R00963, EC 3.1.3.5). Catalysed by 5'-nucleotidase: Caci_2194.
CMP => Cytidine. CMP + H2O <=> Cytidine + Orthophosphate (R00511, EC 3.1.3.5). Catalysed by 5'-nucleotidase: Caci_2194.
CMP <=> CDP. ATP + CMP <=> ADP + CDP (R00512, EC 2.7.4.25). Catalysed by CMP/dCMP kinase: Caci_3061.
Cytidine => Uridine. Cytidine + H2O <=> Uridine + Ammonia (R01878, EC 3.5.4.5). Catalysed by cytidine deaminase: Caci_0786.
dUMP => dUDP. ATP + dUMP <=> ADP + dUDP (R02098, EC 2.7.4.9). Catalysed by dTMP kinase: Caci_8399.
dUMP => Deoxyuridine. dUMP + H2O <=> Deoxyuridine + Orthophosphate (R02102, EC 3.1.3.5). Catalysed by 5'-nucleotidase: Caci_2194.
Deoxyuridine => dUMP. ATP + Deoxyuridine <=> ADP + dUMP (R02099, EC 2.7.1.21). Catalysed by thymidine kinase: Caci_0234.
dCMP => Deoxycytidine. dCMP + H2O <=> Deoxycytidine + Orthophosphate (R01664, EC 3.1.3.5). Catalysed by 5'-nucleotidase: Caci_2194.
dCMP <=> dCDP. ATP + dCMP <=> ADP + dCDP (R01665, EC 2.7.4.25). Catalysed by CMP/dCMP kinase: Caci_3061.
Deoxycytidine => Deoxyuridine. Deoxycytidine + H2O <=> Deoxyuridine + Ammonia (R02485, EC 3.5.4.5). Catalysed by cytidine deaminase: Caci_0786.
dCTP => dUTP. dCTP + H2O <=> dUTP + Ammonia (R02325, EC 3.5.4.13). Catalysed by dCTP deaminase: Caci_8794.
dTMP => Thymidine. dTMP + H2O <=> Thymidine + Orthophosphate (R01569, EC 3.1.3.5). Catalysed by 5'-nucleotidase: Caci_2194.
Thymidine => dTMP. ATP + Thymidine <=> ADP + dTMP (R01567, EC 2.7.1.21). Catalysed by thymidine kinase: Caci_0234.
Thymidine <=> Thymine. Thymidine + Orthophosphate <=> Thymine + 2-Deoxy-D-ribose 1-phosphate (R01570, EC 2.4.2.4). Catalysed by thymidine phosphorylase: Caci_0787.
dTTP => dTMP. dTTP + H2O <=> dTMP + Diphosphate (R11323, EC 3.6.1.-). Catalysed by nucleoside triphosphate pyrophosphatase: Caci_0823.
Adenosine <=> AMP. ATP + Adenosine <=> ADP + AMP (R00185, EC 2.7.1.20). Catalysed by adenosine kinase: Caci_1665.
Adenosine <=> Adenine. Adenosine + Orthophosphate <=> Adenine + alpha-D-Ribose 1-phosphate (R01561, EC 2.4.2.1). Catalysed by purine-nucleoside phosphorylase: Caci_0804; purine-nucleoside/S-methyl-5'-thioadenosine phosphorylase / adenosine deaminase: Caci_6103.
Xanthine => Xanthosine 5'-phosphate. Xanthosine 5'-phosphate + Diphosphate <=> Xanthine + 5-Phospho-alpha-D-ribose 1-diphosphate (R02142, EC 2.4.2.8). Catalysed by hypoxanthine phosphoribosyltransferase: Caci_8427.
Xanthosine 5'-phosphate => Xanthosine. Xanthosine 5'-phosphate + H2O <=> Xanthosine + Orthophosphate (R02719, EC 3.1.3.5). Catalysed by 5'-nucleotidase: Caci_2194.
Xanthosine <=> Xanthine. Xanthosine + Orthophosphate <=> Xanthine + alpha-D-Ribose 1-phosphate (R02297, EC 2.4.2.1). Catalysed by purine-nucleoside phosphorylase: Caci_0804.
UTP => UMP. UTP + H2O <=> UMP + Diphosphate (R00662, EC 3.6.1.-). Catalysed by nucleoside triphosphate pyrophosphatase: Caci_0823.
CTP => CMP. CTP + H2O <=> CMP + Diphosphate (R00515, EC 3.6.1.-). Catalysed by nucleoside triphosphate pyrophosphatase: Caci_0823.
XTP => Xanthosine 5'-phosphate. XTP + H2O <=> Xanthosine 5'-phosphate + Diphosphate (R02720, EC 3.6.1.66). Catalysed by XTP/dITP diphosphohydrolase: Caci_7551.
dIDP <=> dITP. ATP + dIDP <=> ADP + dITP (R03530, EC 2.7.4.6). Catalysed by nucleoside-diphosphate kinase: Caci_2331.
dITP => 2'-Deoxyinosine 5'-phosphate. dITP + H2O <=> 2'-Deoxyinosine 5'-phosphate + Diphosphate (R03531, EC 3.6.1.66). Catalysed by XTP/dITP diphosphohydrolase: Caci_7551.
2'-Deoxyinosine 5'-phosphate => Deoxyinosine. 2'-Deoxyinosine 5'-phosphate + H2O <=> Deoxyinosine + Orthophosphate (R12958, EC 3.1.3.5). Catalysed by 5'-nucleotidase: Caci_2194.
Deoxyinosine <=> Hypoxanthine. Deoxyinosine + Orthophosphate <=> Hypoxanthine + 2-Deoxy-D-ribose 1-phosphate (R02748, EC 2.4.2.1). Catalysed by purine-nucleoside phosphorylase: Caci_0804.
IDP <=> ITP. ATP + IDP <=> ADP + ITP (R00722, EC 2.7.4.6). Catalysed by nucleoside-diphosphate kinase: Caci_2331.
dAMP <=> dADP. ATP + dAMP <=> ADP + dADP (R01547, EC 2.7.4.3). Catalysed by adenylate kinase: Caci_0952.
dAMP => Deoxyadenosine. dAMP + H2O <=> Deoxyadenosine + Orthophosphate (R02088, EC 3.1.3.5). Catalysed by 5'-nucleotidase: Caci_2194.
Deoxyadenosine => Deoxyinosine. Deoxyadenosine + H2O <=> Deoxyinosine + Ammonia (R02556, EC 3.5.4.4). Catalysed by adenosine deaminase: Caci_0789.
Deoxyadenosine <=> Adenine. Deoxyadenosine + Orthophosphate <=> Adenine + 2-Deoxy-D-ribose 1-phosphate (R02557, EC 2.4.2.1). Catalysed by purine-nucleoside phosphorylase: Caci_0804.

Name of this pathway: Nucleotide metabolism - Catenulispora acidiphila
KEGG pathway cai01232
Class: Pathway map

## Modules complete in this genome
Adenine ribonucleotide biosynthesis, IMP => ADP,ATP (M00049)
Guanine ribonucleotide biosynthesis, IMP => GDP,GTP (M00050)
Pyrimidine ribonucleotide biosynthesis, UMP => UDP/UTP,CDP/CTP (M00052)
Deoxyribonucleotide biosynthesis, ADP/GDP/CDP/UDP => dATP/dGTP/dCTP/dUTP (M00053)
Pyrimidine deoxyribonucleotide biosynthesis, UDP => dTTP (M00938)
Guanine ribonucleotide degradation, GMP => Urate (M00959)
Adenine ribonucleotide degradation, AMP => Urate (M00958)
